A KEGG organism pathway
Organism: Streptococcus pneumoniae SPN994039 (serotype 3) (Prokaryotes > Bacteria > Bacilli > Streptococcus) (part 1 of 4)
Projected from a reference pathway through KEGG orthologs, so not all of it need apply to this organism.

Reaction sequence 1
(1) Acetyl-[acyl-carrier protein] + Malonyl-[acyl-carrier protein] <=> Acetoacetyl-[acp]. Acetyl-[acyl-carrier protein] + Malonyl-[acyl-carrier protein] <=> Acetoacetyl-[acp] + CO2 + Acyl-carrier protein (R04355, EC 2.3.1.179). Catalysed by 3-oxoacyl-[acyl-carrier-protein] synthase II: fabF (SPN994039_04030).
(2) Acetoacetyl-[acp] <=> (3R)-3-Hydroxybutanoyl-[acyl-carrier protein]. (3R)-3-Hydroxybutanoyl-[acyl-carrier protein] + NADP+ <=> Acetoacetyl-[acp] + NADPH + H+ (R04533, EC 1.1.1.100). Catalysed by 3-oxoacyl-[acyl-carrier protein] reductase: fabG (SPN994039_04020), SPN994039_07090.
(3) (3R)-3-Hydroxybutanoyl-[acyl-carrier protein] <=> But-2-enoyl-[acyl-carrier protein]. (3R)-3-Hydroxybutanoyl-[acyl-carrier protein] <=> But-2-enoyl-[acyl-carrier protein] + H2O (R04428, EC 4.2.1.59). Catalysed by 3-hydroxyacyl-[acyl-carrier-protein] dehydratase: fabZ (SPN994039_04050).
(4) But-2-enoyl-[acyl-carrier protein] <=> Butyryl-[acp]. Butyryl-[acp] + NAD+ <=> But-2-enoyl-[acyl-carrier protein] + NADH + H+ (R04429, EC 1.3.1.9). Catalysed by enoyl-[acyl-carrier protein] reductase II: fabK (SPN994039_04000).
(5) Butyryl-[acp] + Malonyl-[acyl-carrier protein] <=> 3-Oxohexanoyl-[acp]. Butyryl-[acp] + Malonyl-[acyl-carrier protein] <=> 3-Oxohexanoyl-[acp] + CO2 + Acyl-carrier protein (R04952, EC 2.3.1.179). Catalysed by 3-oxoacyl-[acyl-carrier-protein] synthase II: fabF.
(6) 3-Oxohexanoyl-[acp] <=> (3R)-3-Hydroxyhexanoyl-[acyl-carrier protein]. (3R)-3-Hydroxyhexanoyl-[acyl-carrier protein] + NADP+ <=> 3-Oxohexanoyl-[acp] + NADPH + H+ (R04953, EC 1.1.1.100). Catalysed by 3-oxoacyl-[acyl-carrier protein] reductase: fabG, SPN994039_07090.
(7) (3R)-3-Hydroxyhexanoyl-[acyl-carrier protein] <=> trans-Hex-2-enoyl-[acp]. (3R)-3-Hydroxyhexanoyl-[acyl-carrier protein] <=> trans-Hex-2-enoyl-[acp] + H2O (R04954, EC 4.2.1.59). Catalysed by 3-hydroxyacyl-[acyl-carrier-protein] dehydratase: fabZ.
(8) trans-Hex-2-enoyl-[acp] <=> Hexanoyl-[acp]. Hexanoyl-[acp] + NAD+ <=> trans-Hex-2-enoyl-[acp] + NADH + H+ (R04955, EC 1.3.1.9). Catalysed by enoyl-[acyl-carrier protein] reductase II: fabK.
(9) Hexanoyl-[acp] + Malonyl-[acyl-carrier protein] <=> 3-Oxooctanoyl-[acp]. Hexanoyl-[acp] + Malonyl-[acyl-carrier protein] <=> 3-Oxooctanoyl-[acp] + CO2 + Acyl-carrier protein (R04957, EC 2.3.1.179). Catalysed by 3-oxoacyl-[acyl-carrier-protein] synthase II: fabF.
(10) 3-Oxooctanoyl-[acp] <=> (3R)-3-Hydroxyoctanoyl-[acyl-carrier protein]. (3R)-3-Hydroxyoctanoyl-[acyl-carrier protein] + NADP+ <=> 3-Oxooctanoyl-[acp] + NADPH + H+ (R04536, EC 1.1.1.100). Catalysed by 3-oxoacyl-[acyl-carrier protein] reductase: fabG, SPN994039_07090.
(11) (3R)-3-Hydroxyoctanoyl-[acyl-carrier protein] <=> trans-Oct-2-enoyl-[acp]. (3R)-3-Hydroxyoctanoyl-[acyl-carrier protein] <=> trans-Oct-2-enoyl-[acp] + H2O (R04537, EC 4.2.1.59). Catalysed by 3-hydroxyacyl-[acyl-carrier-protein] dehydratase: fabZ.
(12) trans-Oct-2-enoyl-[acp] <=> Octanoyl-[acp]. Octanoyl-[acp] + NAD+ <=> trans-Oct-2-enoyl-[acp] + NADH + H+ (R04958, EC 1.3.1.9). Catalysed by enoyl-[acyl-carrier protein] reductase II: fabK.
(13) Octanoyl-[acp] + Malonyl-[acyl-carrier protein] <=> 3-Oxodecanoyl-[acp]. Octanoyl-[acp] + Malonyl-[acyl-carrier protein] <=> 3-Oxodecanoyl-[acp] + CO2 + Acyl-carrier protein (R04960, EC 2.3.1.179). Catalysed by 3-oxoacyl-[acyl-carrier-protein] synthase II: fabF.
(14) 3-Oxodecanoyl-[acp] <=> (3R)-3-Hydroxydecanoyl-[acyl-carrier protein]. (3R)-3-Hydroxydecanoyl-[acyl-carrier protein] + NADP+ <=> 3-Oxodecanoyl-[acp] + NADPH (R04534, EC 1.1.1.100). Catalysed by 3-oxoacyl-[acyl-carrier protein] reductase: fabG, SPN994039_07090.
(15) (3R)-3-Hydroxydecanoyl-[acyl-carrier protein] <=> trans-Dec-2-enoyl-[acp]. (3R)-3-Hydroxydecanoyl-[acyl-carrier protein] <=> trans-Dec-2-enoyl-[acp] + H2O (R04535, EC 4.2.1.59). Catalysed by 3-hydroxyacyl-[acyl-carrier-protein] dehydratase: fabZ.
(16) trans-Dec-2-enoyl-[acp] <=> Decanoyl-[acp]. Decanoyl-[acp] + NAD+ <=> trans-Dec-2-enoyl-[acp] + NADH + H+ (R04961, EC 1.3.1.9). Catalysed by enoyl-[acyl-carrier protein] reductase II: fabK.
(17) Decanoyl-[acp] + Malonyl-[acyl-carrier protein] <=> 3-Oxododecanoyl-[acp]. Decanoyl-[acp] + Malonyl-[acyl-carrier protein] <=> 3-Oxododecanoyl-[acp] + CO2 + Acyl-carrier protein (R04963, EC 2.3.1.179). Catalysed by 3-oxoacyl-[acyl-carrier-protein] synthase II: fabF.
(18) 3-Oxododecanoyl-[acp] <=> (3R)-3-Hydroxydodecanoyl-[acyl-carrier protein]. (3R)-3-Hydroxydodecanoyl-[acyl-carrier protein] + NADP+ <=> 3-Oxododecanoyl-[acp] + NADPH + H+ (R04964, EC 1.1.1.100). Catalysed by 3-oxoacyl-[acyl-carrier protein] reductase: fabG, SPN994039_07090.
(19) (3R)-3-Hydroxydodecanoyl-[acyl-carrier protein] <=> trans-Dodec-2-enoyl-[acp]. (3R)-3-Hydroxydodecanoyl-[acyl-carrier protein] <=> trans-Dodec-2-enoyl-[acp] + H2O (R04965, EC 4.2.1.59). Catalysed by 3-hydroxyacyl-[acyl-carrier-protein] dehydratase: fabZ.
(20) trans-Dodec-2-enoyl-[acp] <=> Dodecanoyl-[acyl-carrier protein]. Dodecanoyl-[acyl-carrier protein] + NAD+ <=> trans-Dodec-2-enoyl-[acp] + NADH + H+ (R04724, EC 1.3.1.9). Catalysed by enoyl-[acyl-carrier protein] reductase II: fabK.
(21) Dodecanoyl-[acyl-carrier protein] + Malonyl-[acyl-carrier protein] <=> 3-Oxotetradecanoyl-[acp]. Dodecanoyl-[acyl-carrier protein] + Malonyl-[acyl-carrier protein] <=> 3-Oxotetradecanoyl-[acp] + CO2 + Acyl-carrier protein (R04726, EC 2.3.1.179). Catalysed by 3-oxoacyl-[acyl-carrier-protein] synthase II: fabF.
(22) 3-Oxotetradecanoyl-[acp] <=> (3R)-3-Hydroxytetradecanoyl-[acyl-carrier protein]. (3R)-3-Hydroxytetradecanoyl-[acyl-carrier protein] + NADP+ <=> 3-Oxotetradecanoyl-[acp] + NADPH + H+ (R04566, EC 1.1.1.100). Catalysed by 3-oxoacyl-[acyl-carrier protein] reductase: fabG, SPN994039_07090.
(23) (3R)-3-Hydroxytetradecanoyl-[acyl-carrier protein] <=> trans-Tetradec-2-enoyl-[acp]. (3R)-3-Hydroxytetradecanoyl-[acyl-carrier protein] <=> trans-Tetradec-2-enoyl-[acp] + H2O (R04568, EC 4.2.1.59). Catalysed by 3-hydroxyacyl-[acyl-carrier-protein] dehydratase: fabZ.
(24) trans-Tetradec-2-enoyl-[acp] <=> Tetradecanoyl-[acp]. Tetradecanoyl-[acp] + NAD+ <=> trans-Tetradec-2-enoyl-[acp] + NADH + H+ (R04966, EC 1.3.1.9). Catalysed by enoyl-[acyl-carrier protein] reductase II: fabK.
(25) Tetradecanoyl-[acp] + Malonyl-[acyl-carrier protein] <=> 3-Oxohexadecanoyl-[acp]. Tetradecanoyl-[acp] + Malonyl-[acyl-carrier protein] <=> 3-Oxohexadecanoyl-[acp] + CO2 + Acyl-carrier protein (R04968, EC 2.3.1.179). Catalysed by 3-oxoacyl-[acyl-carrier-protein] synthase II: fabF.
(26) 3-Oxohexadecanoyl-[acp] <=> (3R)-3-Hydroxypalmitoyl-[acyl-carrier protein]. (3R)-3-Hydroxypalmitoyl-[acyl-carrier protein] + NADP+ <=> 3-Oxohexadecanoyl-[acp] + NADPH + H+ (R04543, EC 1.1.1.100). Catalysed by 3-oxoacyl-[acyl-carrier protein] reductase: fabG, SPN994039_07090.
(27) (3R)-3-Hydroxypalmitoyl-[acyl-carrier protein] <=> trans-Hexadec-2-enoyl-[acp]. (3R)-3-Hydroxypalmitoyl-[acyl-carrier protein] <=> trans-Hexadec-2-enoyl-[acp] + H2O (R04544, EC 4.2.1.59). Catalysed by 3-hydroxyacyl-[acyl-carrier-protein] dehydratase: fabZ.
(28) trans-Hexadec-2-enoyl-[acp] <=> Hexadecanoyl-[acp]. Hexadecanoyl-[acp] + NAD+ <=> trans-Hexadec-2-enoyl-[acp] + NADH + H+ (R04969, EC 1.3.1.9). Catalysed by enoyl-[acyl-carrier protein] reductase II: fabK.

Reaction sequence 2
(1) Pyruvate <=> (S)-2-Acetolactate. (S)-2-Acetolactate + CO2 <=> 2 Pyruvate (R00226, EC 2.2.1.6). Catalysed by acetolactate synthase I/II/III large subunit: alsS (SPN994039_04230); acetolactate synthase I/III small subunit: ilvH (SPN994039_04240).
(2) (S)-2-Acetolactate <=> 3-Hydroxy-3-methyl-2-oxobutanoic acid (R05071, EC 1.1.1.86). Catalysed by ketol-acid reductoisomerase: ilvC (SPN994039_04250).
(3) 3-Hydroxy-3-methyl-2-oxobutanoic acid => (R)-2,3-Dihydroxy-3-methylbutanoate. (R)-2,3-Dihydroxy-3-methylbutanoate + NADP+ <=> 3-Hydroxy-3-methyl-2-oxobutanoic acid + NADPH + H+ (R04440, EC 1.1.1.86). Catalysed by ketol-acid reductoisomerase: ilvC.
  Alternative to steps 2-3: (S)-2-Acetolactate => (R)-2,3-Dihydroxy-3-methylbutanoate. (R)-2,3-Dihydroxy-3-methylbutanoate + NADP+ <=> (S)-2-Acetolactate + NADPH + H+ (R04439, EC 1.1.1.86). Catalysed by ketol-acid reductoisomerase: ilvC.
(4) (R)-2,3-Dihydroxy-3-methylbutanoate <=> 3-Methyl-2-oxobutanoic acid. (R)-2,3-Dihydroxy-3-methylbutanoate <=> 3-Methyl-2-oxobutanoic acid + H2O (R04441, EC 4.2.1.9). Catalysed by dihydroxy-acid dehydratase: ilvD (SPN994039_18720).
(5) 3-Methyl-2-oxobutanoic acid <=> L-Valine. L-Valine + 2-Oxoglutarate <=> 3-Methyl-2-oxobutanoic acid + L-Glutamate (R01214, EC 2.6.1.42). Catalysed by branched-chain amino acid aminotransferase: SPN994039_07570, SPN994039_09460.
(6) New starting compound: 2-Oxobutanoate <=> (S)-2-Aceto-2-hydroxybutanoate. Pyruvate + 2-Oxobutanoate <=> (S)-2-Aceto-2-hydroxybutanoate + CO2 (R08648, EC 2.2.1.6). Catalysed by acetolactate synthase I/II/III large subunit: alsS; acetolactate synthase I/III small subunit: ilvH.
(7) (S)-2-Aceto-2-hydroxybutanoate <=> (R)-3-Hydroxy-3-methyl-2-oxopentanoate (R05069, EC 1.1.1.86). Catalysed by ketol-acid reductoisomerase: ilvC.
(8) (R)-3-Hydroxy-3-methyl-2-oxopentanoate => (R)-2,3-Dihydroxy-3-methylpentanoate. (R)-2,3-Dihydroxy-3-methylpentanoate + NADP+ <=> (R)-3-Hydroxy-3-methyl-2-oxopentanoate + NADPH + H+ (R05068, EC 1.1.1.86). Catalysed by ketol-acid reductoisomerase: ilvC.
(9) (R)-2,3-Dihydroxy-3-methylpentanoate <=> (S)-3-Methyl-2-oxopentanoic acid. (R)-2,3-Dihydroxy-3-methylpentanoate <=> (S)-3-Methyl-2-oxopentanoic acid + H2O (R05070, EC 4.2.1.9). Catalysed by dihydroxy-acid dehydratase: ilvD.
(10) (S)-3-Methyl-2-oxopentanoic acid <=> L-Isoleucine. L-Isoleucine + 2-Oxoglutarate <=> (S)-3-Methyl-2-oxopentanoic acid + L-Glutamate (R02199, EC 2.6.1.42). Catalysed by branched-chain amino acid aminotransferase: SPN994039_07570, SPN994039_09460.

Reaction sequence 3
(1) 5-Phospho-alpha-D-ribose 1-diphosphate + L-Glutamine <=> 5-Phosphoribosylamine. 5-Phosphoribosylamine + Diphosphate + L-Glutamate <=> L-Glutamine + 5-Phospho-alpha-D-ribose 1-diphosphate + H2O (R01072, EC 2.4.2.14). Catalysed by amidophosphoribosyltransferase: purF (SPN994039_00910).
(2) 5-Phosphoribosylamine <=> 5'-Phosphoribosylglycinamide. ATP + 5-Phosphoribosylamine + Glycine <=> ADP + Orthophosphate + 5'-Phosphoribosylglycinamide (R04144, EC 6.3.4.13). Catalysed by phosphoribosylamine---glycine ligase: purD (SPN994039_00960).
(3) 5'-Phosphoribosylglycinamide <=> 5'-Phosphoribosyl-N-formylglycinamide. 10-Formyltetrahydrofolate + 5'-Phosphoribosylglycinamide <=> Tetrahydrofolate + 5'-Phosphoribosyl-N-formylglycinamide (R04325, EC 2.1.2.2). Catalysed by phosphoribosylglycinamide formyltransferase 1: purN (SPN994039_00930).
(4) 5'-Phosphoribosyl-N-formylglycinamide <=> 2-(Formamido)-N1-(5'-phosphoribosyl)acetamidine. ATP + 5'-Phosphoribosyl-N-formylglycinamide + L-Glutamine + H2O <=> ADP + Orthophosphate + 2-(Formamido)-N1-(5'-phosphoribosyl)acetamidine + L-Glutamate (R04463, EC 6.3.5.3). Catalysed by phosphoribosylformylglycinamidine synthase: SPN994039_00900.
(5) 2-(Formamido)-N1-(5'-phosphoribosyl)acetamidine <=> Aminoimidazole ribotide. ATP + 2-(Formamido)-N1-(5'-phosphoribosyl)acetamidine <=> ADP + Orthophosphate + Aminoimidazole ribotide (R04208, EC 6.3.3.1). Catalysed by phosphoribosylformylglycinamidine cyclo-ligase: purM (SPN994039_00920).
(6) Aminoimidazole ribotide <=> 5-Carboxyamino-1-(5-phospho-D-ribosyl)imidazole. ATP + Aminoimidazole ribotide + HCO3- <=> ADP + Orthophosphate + 5-Carboxyamino-1-(5-phospho-D-ribosyl)imidazole (R07404, EC 6.3.4.18). Catalysed by 5-(carboxyamino)imidazole ribonucleotide synthase: purK (SPN994039_00980).
(7) 5-Carboxyamino-1-(5-phospho-D-ribosyl)imidazole <=> 1-(5-Phospho-D-ribosyl)-5-amino-4-imidazolecarboxylate (R07405, EC 5.4.99.18). Catalysed by 5-(carboxyamino)imidazole ribonucleotide mutase: purE (SPN994039_00970).
(8) 1-(5-Phospho-D-ribosyl)-5-amino-4-imidazolecarboxylate <=> 1-(5'-Phosphoribosyl)-5-amino-4-(N-succinocarboxamide)-imidazole. ATP + 1-(5-Phospho-D-ribosyl)-5-amino-4-imidazolecarboxylate + L-Aspartate <=> ADP + Orthophosphate + 1-(5'-Phosphoribosyl)-5-amino-4-(N-succinocarboxamide)-imidazole (R04591, EC 6.3.2.6). Catalysed by phosphoribosylaminoimidazole-succinocarboxamide synthase: purC (SPN994039_00890).
(9) 1-(5'-Phosphoribosyl)-5-amino-4-(N-succinocarboxamide)-imidazole <=> 1-(5'-Phosphoribosyl)-5-amino-4-imidazolecarboxamide. 1-(5'-Phosphoribosyl)-5-amino-4-(N-succinocarboxamide)-imidazole <=> Fumarate + 1-(5'-Phosphoribosyl)-5-amino-4-imidazolecarboxamide (R04559, EC 4.3.2.2). Catalysed by adenylosuccinate lyase: purB (SPN994039_01000).
(10) 1-(5'-Phosphoribosyl)-5-amino-4-imidazolecarboxamide <=> 1-(5'-Phosphoribosyl)-5-formamido-4-imidazolecarboxamide. 10-Formyltetrahydrofolate + 1-(5'-Phosphoribosyl)-5-amino-4-imidazolecarboxamide <=> Tetrahydrofolate + 1-(5'-Phosphoribosyl)-5-formamido-4-imidazolecarboxamide (R04560, EC 2.1.2.3). Catalysed by phosphoribosylaminoimidazolecarboxamide formyltransferase / IMP cyclohydrolase: purH (SPN994039_00950).
(11) 1-(5'-Phosphoribosyl)-5-formamido-4-imidazolecarboxamide <=> IMP. IMP + H2O <=> 1-(5'-Phosphoribosyl)-5-formamido-4-imidazolecarboxamide (R01127, EC 3.5.4.10). Catalysed by phosphoribosylaminoimidazolecarboxamide formyltransferase / IMP cyclohydrolase: purH.

Reaction sequence 4
(1) alpha-D-Glucose <=> alpha-D-Glucose 6-phosphate. ATP + alpha-D-Glucose <=> ADP + alpha-D-Glucose 6-phosphate (R01786, EC 2.7.1.2). Catalysed by glucokinase: glkA (SPN994039_06040).
(2) alpha-D-Glucose 6-phosphate <=> D-Fructose 6-phosphate (R13199, EC 5.3.1.9). Catalysed by glucose-6-phosphate isomerase: pgi (SPN994039_18200).
(3) D-Fructose 6-phosphate <=> D-Fructose 1,6-bisphosphate. ATP + D-Fructose 6-phosphate <=> ADP + D-Fructose 1,6-bisphosphate (R00756, EC 2.7.1.11). Catalysed by 6-phosphofructokinase 1: pfk (SPN994039_07940).
(4) D-Fructose 1,6-bisphosphate <=> Glycerone phosphate + D-Glyceraldehyde 3-phosphate (R01068, EC 4.1.2.13). Catalysed by fructose-bisphosphate aldolase, class II: fba (SPN994039_05440).
(5) Glycerone phosphate <=> D-Glyceraldehyde 3-phosphate. D-Glyceraldehyde 3-phosphate <=> Glycerone phosphate (R01015, EC 5.3.1.1). Catalysed by triosephosphate isomerase (TIM): tpi (SPN994039_13720).
(6) D-Glyceraldehyde 3-phosphate <=> 3-Phospho-D-glyceroyl phosphate. D-Glyceraldehyde 3-phosphate + Orthophosphate + NAD+ <=> 3-Phospho-D-glyceroyl phosphate + NADH + H+ (R01061, EC 1.2.1.12). Catalysed by glyceraldehyde 3-phosphate dehydrogenase (phosphorylating): plr (SPN994039_17650).
(7) 3-Phospho-D-glyceroyl phosphate <=> 3-Phospho-D-glycerate. ATP + 3-Phospho-D-glycerate <=> ADP + 3-Phospho-D-glyceroyl phosphate (R01512, EC 2.7.2.3). Catalysed by phosphoglycerate kinase: pgk (SPN994039_04550).
(8) 3-Phospho-D-glycerate <=> 2-Phospho-D-glycerate. 2-Phospho-D-glycerate <=> 3-Phospho-D-glycerate (R01518, EC 5.4.2.11). Catalysed by 2,3-bisphosphoglycerate-dependent phosphoglycerate mutase: gpmA (SPN994039_14410).
(9) 2-Phospho-D-glycerate <=> Phosphoenolpyruvate. 2-Phospho-D-glycerate <=> Phosphoenolpyruvate + H2O (R00658, EC 4.2.1.11). Catalysed by enolase 1/2/3: SPN994039_09450, eno (SPN994039_10230).
(10) Phosphoenolpyruvate <=> Pyruvate. ATP + Pyruvate <=> ADP + Phosphoenolpyruvate (R00200, EC 2.7.1.40). Catalysed by pyruvate kinase: pyk (SPN994039_07950).

Reaction sequence 5
(1) GTP <=> 2,5-Diamino-6-(5-phospho-D-ribosylamino)pyrimidin-4(3H)-one. GTP + 4 H2O <=> Formate + 2,5-Diamino-6-(5-phospho-D-ribosylamino)pyrimidin-4(3H)-one + 2 Orthophosphate (R00425, EC 3.5.4.25). Catalysed by 3,4-dihydroxy 2-butanone 4-phosphate synthase / GTP cyclohydrolase II: ribA (SPN994039_02010).
(2) 2,5-Diamino-6-(5-phospho-D-ribosylamino)pyrimidin-4(3H)-one <=> 5-Amino-6-(5'-phosphoribosylamino)uracil. 2,5-Diamino-6-(5-phospho-D-ribosylamino)pyrimidin-4(3H)-one + H2O <=> 5-Amino-6-(5'-phosphoribosylamino)uracil + Ammonia (R03459, EC 3.5.4.26). Catalysed by diaminohydroxyphosphoribosylaminopyrimidine deaminase / 5-amino-6-(5-phosphoribosylamino)uracil reductase: ribD (SPN994039_02030).
(3) 5-Amino-6-(5'-phosphoribosylamino)uracil <=> 5-Amino-6-(5'-phospho-D-ribitylamino)uracil. 5-Amino-6-(5'-phospho-D-ribitylamino)uracil + NADP+ <=> 5-Amino-6-(5'-phosphoribosylamino)uracil + NADPH + H+ (R03458, EC 1.1.1.193). Catalysed by diaminohydroxyphosphoribosylaminopyrimidine deaminase / 5-amino-6-(5-phosphoribosylamino)uracil reductase: ribD.
(4) 5-Amino-6-(5'-phospho-D-ribitylamino)uracil <=> 5-Amino-6-(1-D-ribitylamino)uracil. 5-Amino-6-(5'-phospho-D-ribitylamino)uracil + H2O <=> 5-Amino-6-(1-D-ribitylamino)uracil + Orthophosphate (R07280, EC 3.1.3.104). Catalysed by 5-amino-6-(5-phospho-D-ribitylamino)uracil phosphatase: SPN994039_02990.
(5) New starting compound: D-Ribulose 5-phosphate <=> L-3,4-Dihydroxybutan-2-one 4-phosphate. D-Ribulose 5-phosphate <=> L-3,4-Dihydroxybutan-2-one 4-phosphate + Formate (R07281, EC 4.1.99.12). Catalysed by 3,4-dihydroxy 2-butanone 4-phosphate synthase / GTP cyclohydrolase II: ribA.
(6) 5-Amino-6-(1-D-ribitylamino)uracil + L-3,4-Dihydroxybutan-2-one 4-phosphate <=> 6,7-Dimethyl-8-(D-ribityl)lumazine. 5-Amino-6-(1-D-ribitylamino)uracil + L-3,4-Dihydroxybutan-2-one 4-phosphate <=> 6,7-Dimethyl-8-(D-ribityl)lumazine + 2 H2O + Orthophosphate (R04457, EC 2.5.1.78). Catalysed by 6,7-dimethyl-8-ribityllumazine synthase: ribH (SPN994039_02000).
(7) 6,7-Dimethyl-8-(D-ribityl)lumazine <=> Riboflavin. 2 6,7-Dimethyl-8-(D-ribityl)lumazine <=> Riboflavin + 5-Amino-6-(1-D-ribitylamino)uracil (R00066, EC 2.5.1.9). Catalysed by riboflavin synthase: ribE (SPN994039_02020).
(8) Riboflavin <=> FMN. ATP + Riboflavin <=> ADP + FMN (R00549, EC 2.7.1.26). Catalysed by riboflavin kinase / FMN adenylyltransferase: ribC (SPN994039_10060).
(9) FMN <=> FAD. ATP + FMN <=> Diphosphate + FAD (R00161, EC 2.7.7.2). Catalysed by riboflavin kinase / FMN adenylyltransferase: ribC.

Reaction sequence 6 (genes listed for only part of it)
(1) L-Aspartate <=> 4-Phospho-L-aspartate. ATP + L-Aspartate <=> ADP + 4-Phospho-L-aspartate (R00480, EC 2.7.2.4). Catalysed by aspartate kinase: SPN994039_03950.
(2) 4-Phospho-L-aspartate <=> L-Aspartate 4-semialdehyde. L-Aspartate 4-semialdehyde + Orthophosphate + NADP+ <=> 4-Phospho-L-aspartate + NADPH + H+ (R02291, EC 1.2.1.11). Catalysed by aspartate-semialdehyde dehydrogenase: asd (SPN994039_09030).
(3) L-Aspartate 4-semialdehyde <=> L-Homoserine. L-Homoserine + NAD+ <=> L-Aspartate 4-semialdehyde + NADH + H+ (R01773, EC 1.1.1.3). Catalysed by homoserine dehydrogenase: hom (SPN994039_11820). Alternatively: L-Homoserine + NADP+ <=> L-Aspartate 4-semialdehyde + NADPH + H+ (R01775, EC 1.1.1.3). Catalysed by homoserine dehydrogenase: hom.
(4) L-Homoserine <=> O-Succinyl-L-homoserine. Succinyl-CoA + L-Homoserine <=> CoA + O-Succinyl-L-homoserine (R01777, EC 2.3.1.46). Catalysed by homoserine O-succinyltransferase/O-acetyltransferase: metA (SPN994039_13740).
(5) O-Succinyl-L-homoserine <=> L-Cystathionine. O-Succinyl-L-homoserine + L-Cysteine <=> L-Cystathionine + Succinate (R03260, EC 2.5.1.48). Catalysed by cystathionine gamma-synthase: SPN994039_13260.
(6) From the product of step 3: L-Homoserine <=> O-Phospho-L-homoserine. ATP + L-Homoserine <=> ADP + O-Phospho-L-homoserine (R01771, EC 2.7.1.39). Catalysed by homoserine kinase: thrB (SPN994039_11810).
(7) O-Phospho-L-homoserine <=> L-Cystathionine. Reaction R13363. No gene is listed for this step.
(8) L-Cystathionine <=> L-Homocysteine. L-Cystathionine + H2O <=> L-Homocysteine + Ammonia + Pyruvate (R01286, EC 4.4.1.13). Catalysed by cysteine-S-conjugate beta-lyase: SPN994039_13250.
(9) L-Homocysteine <=> L-Methionine. 5-Methyltetrahydropteroyltri-L-glutamate + L-Homocysteine <=> Tetrahydropteroyltri-L-glutamate + L-Methionine (R04405, EC 2.1.1.14). Catalysed by 5-methyltetrahydropteroyltriglutamate--homocysteine methyltransferase: metE (SPN994039_05290).

Reaction sequence 7
(1) ADP <=> dADP. dADP + Thioredoxin disulfide + H2O <=> Thioredoxin + ADP (R02017, EC 1.17.4.1). Catalysed by ribonucleoside-diphosphate reductase alpha chain: SPN994039_10500; ribonucleoside-diphosphate reductase beta chain: SPN994039_10510.
(2) dADP <=> dATP. ATP + dADP <=> ADP + dATP (R01137, EC 2.7.4.6). Catalysed by nucleoside-diphosphate kinase: ndk (SPN994039_17130).
(3) New starting compound: GDP <=> dGDP. dGDP + Thioredoxin disulfide + H2O <=> GDP + Thioredoxin (R02019, EC 1.17.4.1). Catalysed by ribonucleoside-diphosphate reductase alpha chain: SPN994039_10500; ribonucleoside-diphosphate reductase beta chain: SPN994039_10510.
(4) dGDP <=> dGTP. ATP + dGDP <=> ADP + dGTP (R01857, EC 2.7.4.6). Catalysed by nucleoside-diphosphate kinase: ndk.
(5) New starting compound: CDP <=> dCDP. dCDP + Thioredoxin disulfide + H2O <=> Thioredoxin + CDP (R02024, EC 1.17.4.1). Catalysed by ribonucleoside-diphosphate reductase alpha chain: SPN994039_10500; ribonucleoside-diphosphate reductase beta chain: SPN994039_10510.
(6) dCDP <=> dCTP. ATP + dCDP <=> ADP + dCTP (R02326, EC 2.7.4.6). Catalysed by nucleoside-diphosphate kinase: ndk.
(7) New starting compound: UDP <=> dUDP. dUDP + Thioredoxin disulfide + H2O <=> Thioredoxin + UDP (R02018, EC 1.17.4.1). Catalysed by ribonucleoside-diphosphate reductase alpha chain: SPN994039_10500; ribonucleoside-diphosphate reductase beta chain: SPN994039_10510.
(8) dUDP <=> dUTP. ATP + dUDP <=> ADP + dUTP (R02331, EC 2.7.4.6). Catalysed by nucleoside-diphosphate kinase: ndk.

Reaction sequence 8
(1) D-Fructose 6-phosphate <=> D-Glucosamine 6-phosphate. L-Glutamine + D-Fructose 6-phosphate <=> L-Glutamate + D-Glucosamine 6-phosphate (R00768, EC 2.6.1.16). Catalysed by glutamine---fructose-6-phosphate transaminase (isomerizing): glmS (SPN994039_02810).
(2) D-Glucosamine 6-phosphate <=> alpha-D-Glucosamine 1-phosphate. alpha-D-Glucosamine 1-phosphate <=> D-Glucosamine 6-phosphate (R02060, EC 5.4.2.10). Catalysed by phosphoglucosamine mutase: SPN994039_13580.
(3) alpha-D-Glucosamine 1-phosphate <=> N-Acetyl-alpha-D-glucosamine 1-phosphate. Acetyl-CoA + alpha-D-Glucosamine 1-phosphate <=> CoA + N-Acetyl-alpha-D-glucosamine 1-phosphate (R05332, EC 2.3.1.157). Catalysed by bifunctional UDP-N-acetylglucosamine pyrophosphorylase / glucosamine-1-phosphate N-acetyltransferase: gcaD (SPN994039_08790).
(4) N-Acetyl-alpha-D-glucosamine 1-phosphate <=> UDP-N-acetyl-alpha-D-glucosamine. UTP + N-Acetyl-alpha-D-glucosamine 1-phosphate <=> Diphosphate + UDP-N-acetyl-alpha-D-glucosamine (R00416, EC 2.7.7.23). Catalysed by bifunctional UDP-N-acetylglucosamine pyrophosphorylase / glucosamine-1-phosphate N-acetyltransferase: gcaD.
(5) UDP-N-acetyl-alpha-D-glucosamine <=> UDP-N-acetyl-3-(1-carboxyvinyl)-D-glucosamine. Phosphoenolpyruvate + UDP-N-acetyl-alpha-D-glucosamine <=> UDP-N-acetyl-3-(1-carboxyvinyl)-D-glucosamine + Orthophosphate (R00660, EC 2.5.1.7). Catalysed by UDP-N-acetylglucosamine 1-carboxyvinyltransferase: murZ (SPN994039_09820), murA1 (SPN994039_17190).
(6) UDP-N-acetyl-3-(1-carboxyvinyl)-D-glucosamine <=> UDP-N-acetylmuramate. UDP-N-acetylmuramate + NAD+ <=> UDP-N-acetyl-3-(1-carboxyvinyl)-D-glucosamine + NADH + H+ (R03191, EC 1.3.1.98). Catalysed by UDP-N-acetylmuramate dehydrogenase: murB (SPN994039_12110). Alternatively: UDP-N-acetylmuramate + NADP+ <=> UDP-N-acetyl-3-(1-carboxyvinyl)-D-glucosamine + NADPH + H+ (R03192, EC 1.3.1.98). Catalysed by UDP-N-acetylmuramate dehydrogenase: murB.

Reaction sequence 9
(1) Chorismate <=> Anthranilate. Chorismate + Ammonia <=> Anthranilate + Pyruvate + H2O (R00985, EC 4.1.3.27). Catalysed by anthranilate synthase component I: trpE (SPN994039_15920); anthranilate synthase component II: trpG (SPN994039_15910). Alternatively: Chorismate + L-Glutamine <=> Anthranilate + Pyruvate + L-Glutamate (R00986, EC 4.1.3.27). Catalysed by anthranilate synthase component I: trpE; anthranilate synthase component II: trpG.
(2) Anthranilate <=> N-(5-Phospho-D-ribosyl)anthranilate. N-(5-Phospho-D-ribosyl)anthranilate + Diphosphate <=> Anthranilate + 5-Phospho-alpha-D-ribose 1-diphosphate (R01073, EC 2.4.2.18). Catalysed by anthranilate phosphoribosyltransferase: trpD (SPN994039_15900).
(3) N-(5-Phospho-D-ribosyl)anthranilate <=> 1-(2-Carboxyphenylamino)-1-deoxy-D-ribulose 5-phosphate (R03509, EC 5.3.1.24). Catalysed by phosphoribosylanthranilate isomerase: trpF (SPN994039_15880).
(4) 1-(2-Carboxyphenylamino)-1-deoxy-D-ribulose 5-phosphate <=> Indoleglycerol phosphate. 1-(2-Carboxyphenylamino)-1-deoxy-D-ribulose 5-phosphate <=> Indoleglycerol phosphate + CO2 + H2O (R03508, EC 4.1.1.48). Catalysed by indole-3-glycerol phosphate synthase: trpC (SPN994039_15890).
(5) Indoleglycerol phosphate <=> L-Tryptophan. L-Serine + Indoleglycerol phosphate <=> L-Tryptophan + D-Glyceraldehyde 3-phosphate + H2O (R02722, EC 4.2.1.20). Catalysed by tryptophan synthase alpha chain: trpA (SPN994039_15860); tryptophan synthase beta chain: trpB (SPN994039_15870).

Reaction sequence 10
(1) UDP <=> dUDP. Reaction R02018 (SPN994039_10500, SPN994039_10510), as in step 7 of reaction sequence 7.
(2) dUDP <=> dUTP. Reaction R02331 (ndk), as in step 8 of reaction sequence 7.
(3) dUTP <=> dUMP. dUTP + H2O <=> dUMP + Diphosphate (R02100, EC 3.6.1.23). Catalysed by dUTP diphosphatase: SPN994039_00680.
(4) dUMP <=> dTMP. dUMP + 5,10-Methylenetetrahydrofolate <=> Dihydrofolate + dTMP (R02101, EC 2.1.1.45). Catalysed by thymidylate synthase: thyA (SPN994039_06050).
(5) dTMP <=> dTDP. ATP + dTMP <=> ADP + dTDP (R02094, EC 2.7.4.9). Catalysed by dTMP kinase: tmk (SPN994039_08270).
(6) dTDP <=> dTTP. ATP + dTDP <=> ADP + dTTP (R02093, EC 2.7.4.6). Catalysed by nucleoside-diphosphate kinase: ndk.

Reaction sequence 11
(1) IMP <=> Xanthosine 5'-phosphate. IMP + NAD+ + H2O <=> Xanthosine 5'-phosphate + NADH + H+ (R01130, EC 1.1.1.205). Catalysed by IMP dehydrogenase: guaB (SPN994039_19630).
(2) Xanthosine 5'-phosphate <=> GMP. ATP + Xanthosine 5'-phosphate + Ammonia <=> AMP + Diphosphate + GMP (R01230, EC 6.3.5.2). Catalysed by GMP synthase (glutamine-hydrolysing): guaA (SPN994039_12600). Alternatively: ATP + Xanthosine 5'-phosphate + L-Glutamine + H2O <=> AMP + Diphosphate + GMP + L-Glutamate (R01231, EC 6.3.5.2). Catalysed by GMP synthase (glutamine-hydrolysing): guaA.
(3) GMP <=> GDP. ATP + GMP <=> ADP + GDP (R00332, EC 2.7.4.8). Catalysed by guanylate kinase: gmk (SPN994039_15170).
(4) GDP <=> GTP. ATP + GDP <=> ADP + GTP (R00330, EC 2.7.4.6). Catalysed by nucleoside-diphosphate kinase: ndk.

Reaction sequence 12
(1) UMP <=> UDP. ATP + UMP <=> ADP + UDP (R00158, EC 2.7.4.22). Catalysed by uridylate kinase: pyrH (SPN994039_08360).
(2) UDP <=> UTP. ATP + UDP <=> ADP + UTP (R00156, EC 2.7.4.6). Catalysed by nucleoside-diphosphate kinase: ndk.
(3) UTP <=> CTP. ATP + UTP + Ammonia <=> ADP + Orthophosphate + CTP (R00571, EC 6.3.4.2). Catalysed by CTP synthase: pyrG (SPN994039_04520). Alternatively: ATP + UTP + L-Glutamine + H2O <=> ADP + Orthophosphate + CTP + L-Glutamate (R00573, EC 6.3.4.2). Catalysed by CTP synthase: pyrG.
(4) CTP <=> CDP. ATP + CDP <=> ADP + CTP (R00570, EC 2.7.4.6). Catalysed by nucleoside-diphosphate kinase: ndk.

Reaction sequence 13
(1) beta-D-Glucose 6-phosphate <=> D-Glucono-1,5-lactone 6-phosphate. beta-D-Glucose 6-phosphate + NADP+ <=> D-Glucono-1,5-lactone 6-phosphate + NADPH + H+ (R02736, EC 1.1.1.363, 1.1.1.49). Catalysed by glucose-6-phosphate 1-dehydrogenase: zwf (SPN994039_11020). Alternatively: beta-D-Glucose 6-phosphate + NAD+ <=> D-Glucono-1,5-lactone 6-phosphate + NADH + H+ (R10907, EC 1.1.1.363). Catalysed by glucose-6-phosphate 1-dehydrogenase: zwf.
(2) D-Glucono-1,5-lactone 6-phosphate <=> 6-Phospho-D-gluconate. D-Glucono-1,5-lactone 6-phosphate + H2O <=> 6-Phospho-D-gluconate (R02035, EC 3.1.1.31). Catalysed by 6-phosphogluconolactonase: SPN994039_13070.
(3) 6-Phospho-D-gluconate <=> D-Ribulose 5-phosphate. 6-Phospho-D-gluconate + NADP+ <=> D-Ribulose 5-phosphate + CO2 + NADPH + H+ (R01528, EC 1.1.1.44). Catalysed by 6-phosphogluconate dehydrogenase: gnd (SPN994039_03660). Alternatively: 6-Phospho-D-gluconate + NAD+ <=> D-Ribulose 5-phosphate + CO2 + NADH + H+ (R10221, EC 1.1.1.343). Catalysed by 6-phosphogluconate dehydrogenase: gnd.

Reaction sequence 14
(1) Ascorbate <=> L-Ascorbate 6-phosphate. Protein N(pi)-phospho-L-histidine + Ascorbate <=> Protein histidine + L-Ascorbate 6-phosphate (R07671, EC 2.7.1.194). Catalysed by ascorbate PTS system EIIA or EIIAB component: SPN994039_17870; ascorbate PTS system EIIB component: SPN994039_17880, SPN994039_18760; ascorbate PTS system EIIC component: SPN994039_17890, SPN994039_18750.
(2) L-Ascorbate 6-phosphate <=> 3-Dehydro-L-gulonate 6-phosphate. L-Ascorbate 6-phosphate + H2O <=> 3-Dehydro-L-gulonate 6-phosphate (R07677, EC 3.1.1.-). Catalysed by L-ascorbate 6-phosphate lactonase: SPN994039_17820.
(3) 3-Dehydro-L-gulonate 6-phosphate <=> L-Xylulose 5-phosphate. 3-Dehydro-L-gulonate 6-phosphate + H+ <=> L-Xylulose 5-phosphate + CO2 (R07125, EC 4.1.1.85). Catalysed by 3-dehydro-L-gulonate-6-phosphate decarboxylase: SPN994039_17860.
(4) L-Xylulose 5-phosphate <=> L-Ribulose 5-phosphate. L-Ribulose 5-phosphate <=> L-Xylulose 5-phosphate (R03244, EC 5.1.3.22). Catalysed by L-ribulose-5-phosphate 3-epimerase: SPN994039_17850.
(5) L-Ribulose 5-phosphate <=> D-Xylulose 5-phosphate (R05850, EC 5.1.3.4). Catalysed by L-ribulose-5-phosphate 4-epimerase: SPN994039_17840.

Reaction sequence 15
(1) IMP <=> N6-(1,2-Dicarboxyethyl)-AMP. GTP + IMP + L-Aspartate <=> GDP + Orthophosphate + N6-(1,2-Dicarboxyethyl)-AMP (R01135, EC 6.3.4.4). Catalysed by adenylosuccinate synthase: purA (SPN994039_00170).
(2) N6-(1,2-Dicarboxyethyl)-AMP <=> AMP. N6-(1,2-Dicarboxyethyl)-AMP <=> Fumarate + AMP (R01083, EC 4.3.2.2). Catalysed by adenylosuccinate lyase: purB.
(3) AMP <=> ADP. ATP + AMP <=> 2 ADP (R00127, EC 2.7.4.3). Catalysed by adenylate kinase: adk (SPN994039_02480).
(4) ADP <=> ATP. ATP + NDP <=> ADP + Nucleoside triphosphate (R00331, EC 2.7.4.6). Catalysed by nucleoside-diphosphate kinase: ndk.

Reaction sequence 16
(1) Tetrahydrofolate <=> 5,10-Methylenetetrahydrofolate. 5,10-Methylenetetrahydrofolate + Glycine + H2O <=> Tetrahydrofolate + L-Serine (R00945, EC 2.1.2.1). Catalysed by glycine hydroxymethyltransferase: glyA (SPN994039_09120).
(2) 5,10-Methylenetetrahydrofolate <=> 5,10-Methenyltetrahydrofolate. 5,10-Methylenetetrahydrofolate + NADP+ <=> 5,10-Methenyltetrahydrofolate + NADPH (R01220, EC 1.5.1.5). Catalysed by methylenetetrahydrofolate dehydrogenase (NADP+) / methenyltetrahydrofolate cyclohydrolase: folD (SPN994039_07310).
(3) 5,10-Methenyltetrahydrofolate <=> 10-Formyltetrahydrofolate. 5,10-Methenyltetrahydrofolate + H2O <=> 10-Formyltetrahydrofolate + H+ (R01655, EC 3.5.4.9). Catalysed by methylenetetrahydrofolate dehydrogenase (NADP+) / methenyltetrahydrofolate cyclohydrolase: folD.
(4) 10-Formyltetrahydrofolate <=> Tetrahydrofolate. Tetrahydrofolate + Formate + ATP <=> ADP + Orthophosphate + 10-Formyltetrahydrofolate (R00943, EC 6.3.4.3). Catalysed by formate--tetrahydrofolate ligase: fhs1 (SPN994039_10890).

Reaction sequence 17
(1) Pantothenate <=> D-4'-Phosphopantothenate. ATP + Pantothenate <=> ADP + D-4'-Phosphopantothenate (R03018, EC 2.7.1.33). Catalysed by type I pantothenate kinase: coaA (SPN994039_07410).
(2) D-4'-Phosphopantothenate <=> (R)-4'-Phosphopantothenoyl-L-cysteine. CTP + D-4'-Phosphopantothenate + L-Cysteine <=> CMP + Diphosphate + (R)-4'-Phosphopantothenoyl-L-cysteine (R04231, EC 6.3.2.5). Catalysed by phosphopantothenate---cysteine ligase (CTP): dpfB (SPN994039_10900).
(3) (R)-4'-Phosphopantothenoyl-L-cysteine <=> Pantetheine 4'-phosphate. (R)-4'-Phosphopantothenoyl-L-cysteine <=> Pantetheine 4'-phosphate + CO2 (R03269, EC 4.1.1.36). Catalysed by phosphopantothenoylcysteine decarboxylase: coaC (SPN994039_10910).
(4) Pantetheine 4'-phosphate <=> Dephospho-CoA. ATP + Pantetheine 4'-phosphate <=> Diphosphate + Dephospho-CoA (R03035, EC 2.7.7.3). Catalysed by pantetheine-phosphate adenylyltransferase: coaD (SPN994039_17220).
(5) Dephospho-CoA <=> CoA. ATP + Dephospho-CoA <=> ADP + CoA (R00130, EC 2.7.1.24). Catalysed by dephospho-CoA kinase: coaE (SPN994039_08610).

Reaction sequence 18
(1) D-Galactose <=> alpha-D-Galactose (R10619, EC 5.1.3.3). Catalysed by aldose 1-epimerase: SPN994039_01090.

The pathway described above: Metabolic pathways - Streptococcus pneumoniae SPN994039 (serotype 3)
KEGG pathway spno01100
Class: Pathway map
